Oxidative phosphorylation in Homo sapiens
Subsystem of reconA (resendislab/Modeling_Heterogeneity_Cancer_Metabolism_MICOM), a genome-scale metabolic model of Homo sapiens. It holds 6 reactions and 51 genes.

- H2O + diphosphate(3-) -> H+ + 2 phosphate in the cytoplasm. inorganic diphosphatase (EC 3.6.1.1), encoded by LHPP or PPA1. PMID 10542310, 15533045.
- H2O + diphosphate(3-) -> H+ + 2 phosphate in the mitochondrion. inorganic diphosphatase (EC 3.6.1.1), encoded by PPA2. PMID 10542310, 15533045.
- FAD + sn-glycerol 3-phosphate(2-) -> FADH2(2-) + glycerone phosphate(2-) in the mitochondrion. glycerophosphate shuttle for trasnfer of reducing equivalents, no gene assigned.
- 4 H+ [mitochondrial intermembrane space] + ADP(3-) [mitochondrion] + phosphate [mitochondrion] -> 3 H+ [mitochondrion] + H2O [mitochondrion] + ATP(4-) [mitochondrion]. ATP synthase (four protons for one ATP) (EC 3.6.3.14), encoded by (ATP5MGL and ATP5MG and DMAC2L and NSF and ATP5F1A and ATP5F1B and ATP5F1C and ATP5F1D and ATP5F1E and ATP5PB and ATP5MC2 and ATP5PD and ATP5ME and ATP5PF and ATP5MF and ATP5PO) or (ATP5MG and NSF and ATP5F1A and ATP5F1B and ATP5F1C and ATP5F1D and ATP5F1E and ATP5PB and ATP5MC1 and ATP5PD and ATP5ME and ATP5PF and ATP5MF) or (ATP5MG and NSF and ATP5F1A and ATP5F1B and ATP5F1C and ATP5F1D and ATP5F1E and ATP5PB and ATP5MC2 and ATP5PD and ATP5ME and ATP5PF and ATP5MF) or (ATP5MG and NSF and ATP5F1A and ATP5F1B and ATP5F1C and ATP5F1D and ATP5F1E and ATP5PB and ATP5MC3 and ATP5PD and ATP5ME and ATP5PF and ATP5MF). PMID 11959398, 12110673, 15528193.
- 2 H+ [mitochondrion] + 2 ferricytochrome c [mitochondrion] + ubiquinol-10 [mitochondrion] -> 4 H+ [mitochondrial intermembrane space] + coenzyme Q10 [mitochondrion] + 2 ferrocytochrome c [mitochondrion]. ubiquinol-6 cytochrome c reductase, Complex III, encoded by UQCRB and UQCRC1 and UQCRC2 and UQCRFS1 and UQCRH and CYC1 and UQCRQ and UQCR11 and UQCR10 and MT-CYB. PMID 10453733, 11047755. INVALID ECO TERM: IFH
- 8 H+ [mitochondrion] + dioxygen [mitochondrion] + 4 ferrocytochrome c [mitochondrion] -> 2 H2O [mitochondrion] + 4 H+ [mitochondrial intermembrane space] + 4 ferricytochrome c [mitochondrion]. cytochrome c oxidase, mitochondrial Complex IV, encoded by COX4I2 and COX4I1 and COX5A and COX5B and COX6A1 and COX6A2 and COX6B1 and COX6C and COX7A1 and COX7A2 and COX7A2L and COX7B and COX7C and COX8A and COX6B2 and COX7B2 and COX8C and MT-CO1 and MT-CO2 and MT-CO3. PMID 10869362, 12241082. TV, 2% O2 lost in O2-

Genes: LHPP, PPA1, PPA2, ATP5MGL, ATP5MG, DMAC2L, NSF, ATP5F1A, ATP5F1B, ATP5F1C, ATP5F1D, ATP5F1E, ATP5PB, ATP5MC2, ATP5PD, ATP5ME, ATP5PF, ATP5MF, ATP5PO, ATP5MC1, ATP5MC3, UQCRB, UQCRC1, UQCRC2, UQCRFS1, UQCRH, CYC1, UQCRQ, UQCR11, UQCR10, MT-CYB, COX4I2, COX4I1, COX5A, COX5B, COX6A1, COX6A2, COX6B1, COX6C, COX7A1, COX7A2, COX7A2L, COX7B, COX7C, COX8A, COX6B2, COX7B2, COX8C, MT-CO1, MT-CO2, MT-CO3